BIFIDOSHUNT2 in Stanieria cyanosphaera
Subsystem of Stanieria-Cyanosphaera (paromita98/RECONSTRUCTION-OF-GENOME-SCALE-METABOLIC-MODEL), a genome-scale metabolic model of Stanieria cyanosphaera. It holds 39 reactions and 14 genes.

1. ATP:D-glucose 6-phosphotransferase, EC 2.7.1.1, 2.7.1.2
   D-Glucose + ATP → H+ + ADP + D-glucose-6-phosphate  (cytosol)

2. D-glucose-6-phosphate aldose-ketose-isomerase, EC 5.3.1.9
   D-glucose-6-phosphate ⇌ D-fructose-6-phosphate  (cytosol)
   Genes: NC_019748_1_2183164_2184684

3. D-Fructose 6-phosphate:D-glyceraldehyde-3-phosphate glycolaldehyde transferase, EC 2.2.1.1
   D-fructose-6-phosphate + Glyceraldehyde3-phosphate ⇌ D-Xylulose5-phosphate + D-Erythrose4-phosphate  (cytosol)
   Genes: NC_019748_1_1025209_1027197

4. D-Ribulose-5-phosphate 3-epimerase, EC 5.1.3.1
   D-Ribulose5-phosphate ⇌ D-Xylulose5-phosphate  (cytosol)
   Genes: NC_019748_1_3090727_3091419

5. D-Xylulose 5-phosphate D-glyceraldehyde-3-phosphate-lyase (adding phosphate; acetyl-phosphate-forming), EC 4.1.2.9
   Phosphate + D-Xylulose5-phosphate → H2O + Acetylphosphate + Glyceraldehyde3-phosphate  (cytosol)
   Genes: NC_019748_1_2324138_2321790

6. D-Glyceraldehyde-3-phosphate:NAD+ oxidoreductase(phosphorylating), EC 1.2.1.12
   Phosphate + NAD + Glyceraldehyde3-phosphate ⇌ H+ + NADH + 1,3-Bisphospho-D-glycerate  (cytosol)
   Genes: NC_019748_1_268209_267211 or NC_019748_1_715552_716580

7. ATP:3-phospho-D-glycerate 1-phosphotransferase, EC 2.7.2.3
   3-Phosphoglycerate + ATP ⇌ ADP + 1,3-Bisphospho-D-glycerate  (cytosol)
   Genes: NC_019748_1_2772015_2773208

8. Sedoheptulose-7-phosphate:D-glyceraldehyde-3-phosphate glycolaldehyde transferase, EC 2.2.1.1
   Glyceraldehyde3-phosphate + Sedoheptulose7-phosphate ⇌ ribose-5-phosphate + D-Xylulose5-phosphate  (cytosol)
   Genes: NC_019748_1_1025209_1027197

9. D-ribose-5-phosphate aldose-ketose-isomerase, EC 5.3.1.6
   ribose-5-phosphate ⇌ D-Ribulose5-phosphate  (cytosol)

10. D-ribose-5-phosphate aldose-ketose-isomerase, EC 5.3.1.6
   alpha-D-Ribose 5-phosphate ⇌ D-Ribulose5-phosphate  (cytosol)

11. sedoheptulose-7-phosphate:D-glyceraldehyde-3-phosphate glycolaldehydetransferase, EC 2.2.1.1
   ribose-5-phosphate + Aminofructose 6-phosphate ⇌ Sedoheptulose7-phosphate + Iminoerythrose 4-phosphate  (cytosol)
   Genes: NC_019748_1_1025209_1027197

12. sedoheptulose-7-phosphate:D-glyceraldehyde-3-phosphate glyceronetransferase, EC 2.2.1.2
   Glyceraldehyde3-phosphate + Sedoheptulose7-phosphate ⇌ D-fructose-6-phosphate + D-Erythrose4-phosphate  (cytosol)
   Genes: NC_019748_1_3430722_3429640

13. beta-D-Glucose 6-phosphate ketol-isomerase, EC 5.3.1.9
   beta-D-Glucose 6-phosphate ⇌ D-fructose-6-phosphate  (cytosol)
   Genes: NC_019748_1_2183164_2184684

14. beta-D-Fructose 6-phosphate:D-glyceraldehyde-3-phosphate glycolaldehyde transferase, EC 2.2.1.1
   Glyceraldehyde3-phosphate + 6-O-phosphonato-beta-D-fructofuranose ⇌ D-Xylulose5-phosphate + D-Erythrose4-phosphate  (cytosol)
   Genes: NC_019748_1_1025209_1027197

15. D-xylulose-5-phosphate:thiamin diphosphate glycolaldehydetransferase, EC 2.2.1.1
   TPP + D-Xylulose5-phosphate ⇌ Glyceraldehyde3-phosphate + 2-(1,2-Dihydroxyethyl)-TPP  (cytosol)
   Genes: NC_019748_1_1025209_1027197

16. Sedoheptulose-7-phosphate:D-glyceraldehyde-3-phosphate glycolaldehyde transferase, EC 2.2.1.1
   Glyceraldehyde3-phosphate + Sedoheptulose7-phosphate ⇌ D-Xylulose5-phosphate + alpha-D-Ribose 5-phosphate  (cytosol)
   Genes: NC_019748_1_1025209_1027197

17. sedoheptulose-7-phosphate:D-glyceraldehyde-3-phosphate glycolaldehydetransferase, EC 2.2.1.1
   Aminofructose 6-phosphate + alpha-D-Ribose 5-phosphate ⇌ Sedoheptulose7-phosphate + Iminoerythrose 4-phosphate  (cytosol)
   Genes: NC_019748_1_1025209_1027197

18. D-Sedoheptulose-7-phosphate:thiamin diphosphate glycolaldehydetransferase, EC 2.2.1.1
   TPP + Sedoheptulose7-phosphate ⇌ ribose-5-phosphate + 2-(1,2-Dihydroxyethyl)-TPP  (cytosol)
   Genes: NC_019748_1_1025209_1027197

19. D-Sedoheptulose-7-phosphate:thiamin diphosphate glycolaldehydetransferase, EC 2.2.1.1
   TPP + Sedoheptulose7-phosphate ⇌ 2-(1,2-Dihydroxyethyl)-TPP + alpha-D-Ribose 5-phosphate  (cytosol)
   Genes: NC_019748_1_1025209_1027197

20. ATP:acetate phosphotransferase, EC 2.7.2.1
   ATP + Acetate ⇌ ADP + Acetylphosphate  (cytosol)
   Genes: NC_019748_1_1037793_1036588

21. alpha-D-Glucose 6-phosphate ketol-isomerase, EC 5.3.1.9
   D-glucose-6-phosphate ⇌ beta-D-Glucose 6-phosphate  (cytosol)
   Genes: NC_019748_1_2183164_2184684

22. 2-phospho-D-glycerate hydro-lyase (phosphoenolpyruvate-forming), EC 4.2.1.11
   2-Phospho-D-glycerate ⇌ H2O + Phosphoenolpyruvate  (cytosol)
   Genes: NC_019748_1_716775_718037

23. ATP:pyruvate 2-O-phosphotransferase, EC 2.7.1.40
   H+ + ADP + Phosphoenolpyruvate → Pyruvate + ATP  (cytosol)
   Genes: NC_019748_1_1276876_1275155 or NC_019748_1_433252_431846

24. (S)-Lactate:NAD+ oxidoreductase, EC 1.1.1.27
   NAD + L-Lactate ⇌ H+ + Pyruvate + NADH  (cytosol)
   Genes: NC_019765_1_171322_172248

25. GTP:pyruvate 2-O-phosphotransferase, EC 2.7.1.40
   H+ + Phosphoenolpyruvate + GDP → Pyruvate + GTP  (cytosol)
   Genes: NC_019748_1_1276876_1275155 or NC_019748_1_433252_431846

26. CTP:pyruvate 2-O-phosphotransferase, EC 2.7.1.40
   H+ + Phosphoenolpyruvate + CDP → Pyruvate + CTP  (cytosol)
   Genes: NC_019748_1_1276876_1275155 or NC_019748_1_433252_431846

27. UTP:pyruvate 2-O-phosphotransferase, EC 2.7.1.40
   H+ + UDP + Phosphoenolpyruvate → Pyruvate + UTP  (cytosol)
   Genes: NC_019748_1_1276876_1275155 or NC_019748_1_433252_431846

28. ITP:pyruvate 2-O-phosphotransferase, EC 2.7.1.40
   H+ + Phosphoenolpyruvate + IDP → Pyruvate + ITP  (cytosol)
   Genes: NC_019748_1_1276876_1275155 or NC_019748_1_433252_431846

29. dATP:pyruvate 2-O-phosphotransferase, EC 2.7.1.40
   H+ + Phosphoenolpyruvate + dADP → Pyruvate + dATP  (cytosol)
   Genes: NC_019748_1_1276876_1275155 or NC_019748_1_433252_431846

30. dGTP:pyruvate 2-O-phosphotransferase, EC 2.7.1.40
   H+ + Phosphoenolpyruvate + dGDP → Pyruvate + dGTP  (cytosol)
   Genes: NC_019748_1_1276876_1275155 or NC_019748_1_433252_431846

31. NTP:pyruvate O2-phosphotransferase, EC 2.7.1.40
   H+ + Phosphoenolpyruvate + NDP → Pyruvate + NTP  (cytosol)
   Genes: NC_019748_1_1276876_1275155 or NC_019748_1_433252_431846

32. 2,3-bisphospho-D-glycerate 2-phosphohydrolase, EC 5.4.2.11, 3.1.3.13
   H2O + DPG → Phosphate + 2 H+ + 3-Phosphoglycerate  (cytosol)

33. 2-Phospho-D-glycerate 2,3-phosphomutase, EC 5.4.2.12
   2-Phospho-D-glycerate ⇌ 3-Phosphoglycerate  (cytosol)
   Genes: NC_019748_1_3184955_3186481

34. ATP:beta-D-glucose 6-phosphotransferase, EC 2.7.1.1, 2.7.1.2
   ATP + beta-D-Glucose → H+ + ADP + beta-D-Glucose 6-phosphate  (cytosol)

35. 3-Mercaptolactate:NAD+ oxidoreductase, EC 1.1.1.27
   NAD + 3-Mercaptolactate ⇌ H+ + NADH + Mercaptopyruvate  (cytosol)
   Genes: NC_019765_1_171322_172248

36. 3-Phospho-D-erythronate hydro-lyase, EC 4.2.1.11
   3-Phospho-D-erythronate ⇌ H2O + Phosphoenol-4-deoxy-3-tetrulosonate  (cytosol)
   Genes: NC_019748_1_716775_718037

37. ATP:alpha-D-glucose 6-phosphotransferase, EC 2.7.1.1, 2.7.1.2
   ATP + ALPHA-D-GLUCOSE → H+ + ADP + 6-O-phosphonato-alpha-D-glucopyranose  (cytosol)

38. alpha-D-Glucose 6-phosphate ketol-isomerase, EC 5.3.1.9
   6-O-phosphonato-alpha-D-glucopyranose ⇌ 6-O-phosphonato-beta-D-fructofuranose  (cytosol)
   Genes: NC_019748_1_2183164_2184684

39. Ribulose Phosphate 3 Epimerase, EC 5.1.3.1
   L-ribulose-5-phosphate ⇌ L-Xylulose 5-phosphate  (cytosol)
   Genes: NC_019748_1_3090727_3091419

Genes: NC_019748_1_1276876_1275155, NC_019748_1_433252_431846, NC_019748_1_1037793_1036588, NC_019748_1_716775_718037, NC_019765_1_171322_172248, NC_019748_1_2183164_2184684, NC_019748_1_268209_267211, NC_019748_1_715552_716580, NC_019748_1_1025209_1027197, NC_019748_1_2772015_2773208, NC_019748_1_3184955_3186481, NC_019748_1_3090727_3091419, NC_019748_1_2324138_2321790, NC_019748_1_3430722_3429640